A KEGG organism pathway
Organism: Caldinitratiruptor microaerophilus (Prokaryotes > Bacteria > Clostridia > Caldinitratiruptor)
Genes are placed on KEGG's reference pathway by orthology. The organism may not use every step.

## Reactions
Sulfate => Adenylyl sulfate. ATP + Sulfate <=> Diphosphate + Adenylyl sulfate (R00529, EC 2.7.7.4). Catalysed by sulfate adenylyltransferase: sat (caldi_11560).
3'-Phosphoadenylyl sulfate => Sulfite. Thioredoxin + 3'-Phosphoadenylyl sulfate <=> Thioredoxin disulfide + Sulfite + Adenosine 3',5'-bisphosphate (R02021, EC 1.8.4.8). Catalysed by phosphoadenosine phosphosulfate reductase: yitB (caldi_11570).
Hydrogen sulfide => L-Cysteine. O-Acetyl-L-serine + Hydrogen sulfide <=> L-Cysteine + Acetate (R00897, EC 2.5.1.47). Catalysed by cysteine synthase: cysK_1 (caldi_03210), cysK_2 (caldi_03400), caldi_19040, caldi_22470.
Links Hydrogen sulfide and Sulfur. Hydrogen sulfide + NAD+ <=> Sulfur + NADH + H+ (R10419, EC 1.8.1.18). Catalysed by CoA-dependent NAD(P)H sulfur oxidoreductase: caldi_32030.
Links Hydrogen sulfide and Sulfur. Hydrogen sulfide + NADP+ <=> Sulfur + NADPH + H+ (R10438, EC 1.8.1.18). Catalysed by CoA-dependent NAD(P)H sulfur oxidoreductase: caldi_32030.

## Other genes on the map
caldi_31290: hypothetical protein [K16937; EC 1.8.5.2]
caldi_32110: hypothetical protein [K16937; EC 1.8.5.2]

Name of this pathway: Sulfur cycle - Caldinitratiruptor microaerophilus
KEGG pathway cmic01320
Class: Pathway map

Sulfur is one of the six most common chemical elements CHNOPS that constitute living organisms. This map shows a biogeochemical cycle of sulfur compounds and how different microorganisms are responsible for chemical transformations under different environments including atmospheric, hydrospheric and lithospheric environments. Details of chemical reactions and responsible enzymes are shown in map00920 for Sulfur metabolism. Here chemical transformations are represented by KEGG modules, including sulfur reduction from elemental sulfur to hydrogen sulfide by sulfur-reducing bacteria and archaea, sulfide oxidation from hydrogen sulfide to elemental sulfur by sulfur-oxidizing phototrophs, sulfur oxidataion from thiosulfate to sulfate by sulfur-oxidizing chemotrophs, dissimilatory sulfate reduction by sulfate-reducing bacteria and archaea, and assimilatory sulfate reduction by both prokaryotes and eukaryotes excluding animals.

## Modules complete in this genome
Cysteine biosynthesis, serine => cysteine (M00021)
Sulfur reduction, sulfur => sulfide (M00986)
